One subsystem of plastidial_model_duplicated_restricted_media_noATP_UB_5_21d_sbicolor_thylakoid (samseaver/omic_amn_mm), a genome-scale metabolic model of an organism or community that the file does not name: 32 reactions.
The model file names no subsystems; reactions are grouped by the subsystem or pathway that their identifiers have in BiGG, VMH, KEGG or MetaCyc, so a group may be only a fragment of its pathway.

- Pyruvate + ATP → Phosphoenolpyruvate + ADP + H+ in the d0. ATP:pyruvate O2-phosphotransferase (EC 2.7.1.40), no gene assigned.
- Phosphoenolpyruvate + ADP + H+ → Pyruvate + ATP in the d0. ATP:pyruvate O2-phosphotransferase (EC 2.7.1.40), no gene assigned.
- H2O + Phosphoenolpyruvate → 2-Phospho-D-glycerate in the d0. 2-Phospho-D-glycerate hydro-lyase (EC 4.2.1.11), no gene assigned.
- 2-Phospho-D-glycerate → H2O + Phosphoenolpyruvate in the d0. 2-Phospho-D-glycerate hydro-lyase (EC 4.2.1.11), no gene assigned.
- 2-Phospho-D-glycerate → 3-Phosphoglycerate in the d0. 2-Phospho-D-glycerate 2,3-phosphomutase (EC 5.4.2.1, 5.4.2.11, 5.4.2.12), no gene assigned.
- ATP + 3-Phosphoglycerate → ADP + 1,3-Bisphospho-D-glycerate in the d0. ATP:3-phospho-D-glycerate 1-phosphotransferase (EC 2.7.2.3), no gene assigned.
- 1,3-Bisphospho-D-glycerate + NADH + H+ → NAD + Phosphate + Glyceraldehyde3-phosphate in the d0. D-Glyceraldehyde-3-phosphate:NAD+ oxidoreductase(phosphorylating) (EC 1.2.1.12, 1.2.1.59), no gene assigned.
- Glyceraldehyde3-phosphate → Glycerone-phosphate in the d0. D-Glyceraldehyde-3-phosphate ketol-isomerase (EC 5.3.1.1), no gene assigned.
- Glycerone-phosphate → Glyceraldehyde3-phosphate in the d0. D-Glyceraldehyde-3-phosphate ketol-isomerase (EC 5.3.1.1), no gene assigned.
- NAD + Phosphate + Glyceraldehyde3-phosphate → 1,3-Bisphospho-D-glycerate + NADH + H+ in the d0. D-Glyceraldehyde-3-phosphate:NAD+ oxidoreductase(phosphorylating) (EC 1.2.1.12, 1.2.1.59), no gene assigned.
- NADPH + H+ + 1,3-Bisphospho-D-glycerate → NADP + Phosphate + Glyceraldehyde3-phosphate in the d0. D-Glyceraldehyde-3-phosphate:NADP+ oxidoreductase(phosphorylating) (EC 1.2.1.13, 1.2.1.59), no gene assigned.
- NADP + Phosphate + Glyceraldehyde3-phosphate → NADPH + H+ + 1,3-Bisphospho-D-glycerate in the d0. D-Glyceraldehyde-3-phosphate:NADP+ oxidoreductase(phosphorylating) (EC 1.2.1.13, 1.2.1.59), no gene assigned.
- ADP + 1,3-Bisphospho-D-glycerate → ATP + 3-Phosphoglycerate in the d0. ATP:3-phospho-D-glycerate 1-phosphotransferase (EC 2.7.2.3), no gene assigned.
- 3-Phosphoglycerate → 2-Phospho-D-glycerate in the d0. 2-Phospho-D-glycerate 2,3-phosphomutase (EC 5.4.2.1, 5.4.2.11, 5.4.2.12), no gene assigned.
- Glycerone-phosphate + Glyceraldehyde3-phosphate → 1,6-di-O-phosphonato-beta-D-fructofuranose in the d0. 1,6-Diphosphofructose aldolase (EC 4.1.2.13), no gene assigned.
- 1,6-di-O-phosphonato-beta-D-fructofuranose → Glycerone-phosphate + Glyceraldehyde3-phosphate in the d0. 1,6-Diphosphofructose aldolase (EC 4.1.2.13), no gene assigned.
- H2O + 1,6-di-O-phosphonato-beta-D-fructofuranose → Phosphate + 6-O-phosphonato-beta-D-fructofuranose in the d0. D-fructose 1,6-diphosphatase (EC 3.1.3.11), no gene assigned.
- ATP + 6-O-phosphonato-beta-D-fructofuranose → ADP + H+ + 1,6-di-O-phosphonato-beta-D-fructofuranose in the d0. 6-phosphofructokinase (EC 2.7.1.11), no gene assigned.
- ADP + H+ + 1,6-di-O-phosphonato-beta-D-fructofuranose → ATP + 6-O-phosphonato-beta-D-fructofuranose in the d0. 6-phosphofructokinase (EC 2.7.1.11), no gene assigned.
- 6-O-phosphonato-beta-D-fructofuranose → 6-O-phosphonato-alpha-D-glucopyranose in the d0. RXN-6182 (EC 5.3.1.9), no gene assigned.
- 6-O-phosphonato-alpha-D-glucopyranose + H2O → Phosphate + ALPHA-D-GLUCOSE in the d0. alpha-D-Glucose 6-phosphate phosphohydrolase (EC 3.1.3.9), no gene assigned.
- 6-O-phosphonato-alpha-D-glucopyranose → 6-O-phosphonato-beta-D-fructofuranose in the d0. RXN-6182 (EC 5.3.1.9), no gene assigned.
- Phosphate + 6-O-phosphonato-beta-D-fructofuranose → H2O + 1,6-di-O-phosphonato-beta-D-fructofuranose in the d0. D-fructose 1,6-diphosphatase (EC 3.1.3.11), no gene assigned.
- 6-O-phosphonato-alpha-D-glucopyranose → Glucose-1-phosphate in the d0. Phosphoglucomutase (EC 5.4.2.2), no gene assigned.
- Glucose-1-phosphate → 6-O-phosphonato-alpha-D-glucopyranose in the d0. Phosphoglucomutase (EC 5.4.2.2), no gene assigned.
- Acetate + ATP + CoA → PPi + AMP + Acetyl-CoA + H+ in the d0. Acetate:CoA ligase (AMP-forming) (EC 6.2.1.1), no gene assigned.
- Acetaldehyde + H2O + NAD → NADH + Acetate + 2 H+ in the d0. Acetaldehyde:NAD+ oxidoreductase (EC 1.2.1.3, 1.2.1.5), no gene assigned.
- NADH + Acetate + 2 H+ → Acetaldehyde + H2O + NAD in the d0. Acetaldehyde:NAD+ oxidoreductase (EC 1.2.1.3, 1.2.1.5), no gene assigned.
- beta-D-Glucose 6-phosphate → D-fructose-6-phosphate in the d0. beta-D-Glucose 6-phosphate ketol-isomerase (EC 5.3.1.9), no gene assigned.
- D-fructose-6-phosphate → beta-D-Glucose 6-phosphate in the d0. beta-D-Glucose 6-phosphate ketol-isomerase (EC 5.3.1.9), no gene assigned.
- L-Lactate + NAD → Pyruvate + NADH + H+ in the cytosol. (S)-Lactate:NAD+ oxidoreductase (EC 1.1.1.27), no gene assigned.
- Pyruvate + NADH + H+ → L-Lactate + NAD in the cytosol. (S)-Lactate:NAD+ oxidoreductase (EC 1.1.1.27), no gene assigned.

Subsystem: Glycolysis / Gluconeogenesis